A KEGG organism pathway
Organism: Mycobacterium vicinigordonae (Prokaryotes > Bacteria > Actinomycetota > Mycobacterium)
The steps and any description are KEGG's general ones. This genome's genes are matched to them by orthology.

## Reaction sequence 1
(1) Acetyl-[acyl-carrier protein] + Malonyl-[acyl-carrier protein] => Acetoacetyl-[acp]. Acetyl-[acyl-carrier protein] + Malonyl-[acyl-carrier protein] <=> Acetoacetyl-[acp] + CO2 + Acyl-carrier protein (R04355, EC 2.3.1.-). Catalysed by fatty acid synthase, bacteria type: H0P51_19580.
(2) Acetoacetyl-[acp] => (3R)-3-Hydroxybutanoyl-[acyl-carrier protein]. (3R)-3-Hydroxybutanoyl-[acyl-carrier protein] + NADP+ <=> Acetoacetyl-[acp] + NADPH + H+ (R04533, EC 1.1.1.100, 2.3.1.-). Catalysed by 3-oxoacyl-[acyl-carrier protein] reductase: H0P51_01300, H0P51_01585, H0P51_02860, H0P51_06555, H0P51_08165, H0P51_08590, H0P51_08615, H0P51_13775, H0P51_16360, H0P51_17880, fabG (H0P51_20185), H0P51_24380; fatty acid synthase, bacteria type: H0P51_19580.
(3) (3R)-3-Hydroxybutanoyl-[acyl-carrier protein] => But-2-enoyl-[acyl-carrier protein]. (3R)-3-Hydroxybutanoyl-[acyl-carrier protein] <=> But-2-enoyl-[acyl-carrier protein] + H2O (R04428, EC 2.3.1.-). Catalysed by fatty acid synthase, bacteria type: H0P51_19580.
(4) But-2-enoyl-[acyl-carrier protein] => Butyryl-[acp]. Butyryl-[acp] + NAD+ <=> But-2-enoyl-[acyl-carrier protein] + NADH + H+ (R04429, EC 1.3.1.9, 2.3.1.-). Catalysed by enoyl-[acyl-carrier protein] reductase II: H0P51_15425; fatty acid synthase, bacteria type: H0P51_19580.
(5) Butyryl-[acp] + Malonyl-[acyl-carrier protein] => 3-Oxohexanoyl-[acp]. Butyryl-[acp] + Malonyl-[acyl-carrier protein] <=> 3-Oxohexanoyl-[acp] + CO2 + Acyl-carrier protein (R04952, EC 2.3.1.-). Catalysed by fatty acid synthase, bacteria type: H0P51_19580.
(6) 3-Oxohexanoyl-[acp] => (3R)-3-Hydroxyhexanoyl-[acyl-carrier protein]. (3R)-3-Hydroxyhexanoyl-[acyl-carrier protein] + NADP+ <=> 3-Oxohexanoyl-[acp] + NADPH + H+ (R04953, EC 1.1.1.100, 2.3.1.-). Catalysed by 3-oxoacyl-[acyl-carrier protein] reductase: H0P51_01300, H0P51_01585, H0P51_02860, H0P51_06555, H0P51_08165, H0P51_08590, H0P51_08615, H0P51_13775, H0P51_16360, H0P51_17880, fabG, H0P51_24380; fatty acid synthase, bacteria type: H0P51_19580.
(7) (3R)-3-Hydroxyhexanoyl-[acyl-carrier protein] => trans-Hex-2-enoyl-[acp]. (3R)-3-Hydroxyhexanoyl-[acyl-carrier protein] <=> trans-Hex-2-enoyl-[acp] + H2O (R04954, EC 2.3.1.-). Catalysed by fatty acid synthase, bacteria type: H0P51_19580.
(8) trans-Hex-2-enoyl-[acp] => Hexanoyl-[acp]. Hexanoyl-[acp] + NAD+ <=> trans-Hex-2-enoyl-[acp] + NADH + H+ (R04955, EC 1.3.1.9, 2.3.1.-). Catalysed by enoyl-[acyl-carrier protein] reductase II: H0P51_15425; fatty acid synthase, bacteria type: H0P51_19580.
(9) Hexanoyl-[acp] + Malonyl-[acyl-carrier protein] => 3-Oxooctanoyl-[acp]. Hexanoyl-[acp] + Malonyl-[acyl-carrier protein] <=> 3-Oxooctanoyl-[acp] + CO2 + Acyl-carrier protein (R04957, EC 2.3.1.-). Catalysed by fatty acid synthase, bacteria type: H0P51_19580.
(10) 3-Oxooctanoyl-[acp] => (3R)-3-Hydroxyoctanoyl-[acyl-carrier protein]. (3R)-3-Hydroxyoctanoyl-[acyl-carrier protein] + NADP+ <=> 3-Oxooctanoyl-[acp] + NADPH + H+ (R04536, EC 1.1.1.100, 2.3.1.-). Catalysed by 3-oxoacyl-[acyl-carrier protein] reductase: H0P51_01300, H0P51_01585, H0P51_02860, H0P51_06555, H0P51_08165, H0P51_08590, H0P51_08615, H0P51_13775, H0P51_16360, H0P51_17880, fabG, H0P51_24380; fatty acid synthase, bacteria type: H0P51_19580.
(11) (3R)-3-Hydroxyoctanoyl-[acyl-carrier protein] => trans-Oct-2-enoyl-[acp]. (3R)-3-Hydroxyoctanoyl-[acyl-carrier protein] <=> trans-Oct-2-enoyl-[acp] + H2O (R04537, EC 2.3.1.-). Catalysed by fatty acid synthase, bacteria type: H0P51_19580.
(12) trans-Oct-2-enoyl-[acp] => Octanoyl-[acp]. Octanoyl-[acp] + NAD+ <=> trans-Oct-2-enoyl-[acp] + NADH + H+ (R04958, EC 1.3.1.9, 2.3.1.-). Catalysed by enoyl-[acyl-carrier protein] reductase II: H0P51_15425; fatty acid synthase, bacteria type: H0P51_19580.
(13) Octanoyl-[acp] + Malonyl-[acyl-carrier protein] => 3-Oxodecanoyl-[acp]. Octanoyl-[acp] + Malonyl-[acyl-carrier protein] <=> 3-Oxodecanoyl-[acp] + CO2 + Acyl-carrier protein (R04960, EC 2.3.1.-). Catalysed by fatty acid synthase, bacteria type: H0P51_19580.
(14) 3-Oxodecanoyl-[acp] => (3R)-3-Hydroxydecanoyl-[acyl-carrier protein]. (3R)-3-Hydroxydecanoyl-[acyl-carrier protein] + NADP+ <=> 3-Oxodecanoyl-[acp] + NADPH (R04534, EC 1.1.1.100, 2.3.1.-). Catalysed by 3-oxoacyl-[acyl-carrier protein] reductase: H0P51_01300, H0P51_01585, H0P51_02860, H0P51_06555, H0P51_08165, H0P51_08590, H0P51_08615, H0P51_13775, H0P51_16360, H0P51_17880, fabG, H0P51_24380; fatty acid synthase, bacteria type: H0P51_19580.
(15) (3R)-3-Hydroxydecanoyl-[acyl-carrier protein] => trans-Dec-2-enoyl-[acp]. (3R)-3-Hydroxydecanoyl-[acyl-carrier protein] <=> trans-Dec-2-enoyl-[acp] + H2O (R04535, EC 2.3.1.-). Catalysed by fatty acid synthase, bacteria type: H0P51_19580.
(16) trans-Dec-2-enoyl-[acp] => Decanoyl-[acp]. Decanoyl-[acp] + NAD+ <=> trans-Dec-2-enoyl-[acp] + NADH + H+ (R04961, EC 1.3.1.9, 2.3.1.-). Catalysed by enoyl-[acyl-carrier protein] reductase II: H0P51_15425; fatty acid synthase, bacteria type: H0P51_19580.
(17) Decanoyl-[acp] + Malonyl-[acyl-carrier protein] => 3-Oxododecanoyl-[acp]. Decanoyl-[acp] + Malonyl-[acyl-carrier protein] <=> 3-Oxododecanoyl-[acp] + CO2 + Acyl-carrier protein (R04963, EC 2.3.1.-). Catalysed by fatty acid synthase, bacteria type: H0P51_19580.
(18) 3-Oxododecanoyl-[acp] => (3R)-3-Hydroxydodecanoyl-[acyl-carrier protein]. (3R)-3-Hydroxydodecanoyl-[acyl-carrier protein] + NADP+ <=> 3-Oxododecanoyl-[acp] + NADPH + H+ (R04964, EC 1.1.1.100, 2.3.1.-). Catalysed by 3-oxoacyl-[acyl-carrier protein] reductase: H0P51_01300, H0P51_01585, H0P51_02860, H0P51_06555, H0P51_08165, H0P51_08590, H0P51_08615, H0P51_13775, H0P51_16360, H0P51_17880, fabG, H0P51_24380; fatty acid synthase, bacteria type: H0P51_19580.
(19) (3R)-3-Hydroxydodecanoyl-[acyl-carrier protein] => trans-Dodec-2-enoyl-[acp]. (3R)-3-Hydroxydodecanoyl-[acyl-carrier protein] <=> trans-Dodec-2-enoyl-[acp] + H2O (R04965, EC 2.3.1.-). Catalysed by fatty acid synthase, bacteria type: H0P51_19580.
(20) trans-Dodec-2-enoyl-[acp] => Dodecanoyl-[acyl-carrier protein]. Dodecanoyl-[acyl-carrier protein] + NAD+ <=> trans-Dodec-2-enoyl-[acp] + NADH + H+ (R04724, EC 1.3.1.9, 2.3.1.-). Catalysed by enoyl-[acyl-carrier protein] reductase II: H0P51_15425; fatty acid synthase, bacteria type: H0P51_19580.
(21) Dodecanoyl-[acyl-carrier protein] + Malonyl-[acyl-carrier protein] => 3-Oxotetradecanoyl-[acp]. Dodecanoyl-[acyl-carrier protein] + Malonyl-[acyl-carrier protein] <=> 3-Oxotetradecanoyl-[acp] + CO2 + Acyl-carrier protein (R04726, EC 2.3.1.-). Catalysed by fatty acid synthase, bacteria type: H0P51_19580.
(22) 3-Oxotetradecanoyl-[acp] => (3R)-3-Hydroxytetradecanoyl-[acyl-carrier protein]. (3R)-3-Hydroxytetradecanoyl-[acyl-carrier protein] + NADP+ <=> 3-Oxotetradecanoyl-[acp] + NADPH + H+ (R04566, EC 1.1.1.100, 2.3.1.-). Catalysed by 3-oxoacyl-[acyl-carrier protein] reductase: H0P51_01300, H0P51_01585, H0P51_02860, H0P51_06555, H0P51_08165, H0P51_08590, H0P51_08615, H0P51_13775, H0P51_16360, H0P51_17880, fabG, H0P51_24380; fatty acid synthase, bacteria type: H0P51_19580.
(23) (3R)-3-Hydroxytetradecanoyl-[acyl-carrier protein] => trans-Tetradec-2-enoyl-[acp]. (3R)-3-Hydroxytetradecanoyl-[acyl-carrier protein] <=> trans-Tetradec-2-enoyl-[acp] + H2O (R04568, EC 2.3.1.-). Catalysed by fatty acid synthase, bacteria type: H0P51_19580.
(24) trans-Tetradec-2-enoyl-[acp] => Tetradecanoyl-[acp]. Tetradecanoyl-[acp] + NAD+ <=> trans-Tetradec-2-enoyl-[acp] + NADH + H+ (R04966, EC 1.3.1.9, 2.3.1.-). Catalysed by enoyl-[acyl-carrier protein] reductase II: H0P51_15425; fatty acid synthase, bacteria type: H0P51_19580.
(25) Tetradecanoyl-[acp] + Malonyl-[acyl-carrier protein] => 3-Oxohexadecanoyl-[acp]. Tetradecanoyl-[acp] + Malonyl-[acyl-carrier protein] <=> 3-Oxohexadecanoyl-[acp] + CO2 + Acyl-carrier protein (R04968, EC 2.3.1.-). Catalysed by fatty acid synthase, bacteria type: H0P51_19580.
(26) 3-Oxohexadecanoyl-[acp] => (3R)-3-Hydroxypalmitoyl-[acyl-carrier protein]. (3R)-3-Hydroxypalmitoyl-[acyl-carrier protein] + NADP+ <=> 3-Oxohexadecanoyl-[acp] + NADPH + H+ (R04543, EC 1.1.1.100, 2.3.1.-). Catalysed by 3-oxoacyl-[acyl-carrier protein] reductase: H0P51_01300, H0P51_01585, H0P51_02860, H0P51_06555, H0P51_08165, H0P51_08590, H0P51_08615, H0P51_13775, H0P51_16360, H0P51_17880, fabG, H0P51_24380; fatty acid synthase, bacteria type: H0P51_19580.
(27) (3R)-3-Hydroxypalmitoyl-[acyl-carrier protein] => trans-Hexadec-2-enoyl-[acp]. (3R)-3-Hydroxypalmitoyl-[acyl-carrier protein] <=> trans-Hexadec-2-enoyl-[acp] + H2O (R04544, EC 2.3.1.-). Catalysed by fatty acid synthase, bacteria type: H0P51_19580.
(28) trans-Hexadec-2-enoyl-[acp] => Hexadecanoyl-[acp]. Hexadecanoyl-[acp] + NAD+ <=> trans-Hexadec-2-enoyl-[acp] + NADH + H+ (R04969, EC 1.3.1.9, 2.3.1.-). Catalysed by enoyl-[acyl-carrier protein] reductase II: H0P51_15425; fatty acid synthase, bacteria type: H0P51_19580.

## Reaction sequence 2 (genes listed for only part of it)
(1) Palmitoyl-CoA => trans-Hexadec-2-enoyl-CoA. Palmitoyl-CoA + FAD <=> trans-Hexadec-2-enoyl-CoA + FADH2 (R01279, EC 1.3.3.6, 1.3.8.7, 1.3.8.8). Catalysed by acyl-CoA oxidase: H0P51_18255; acyl-CoA dehydrogenase: H0P51_00055, H0P51_00175, H0P51_00595, H0P51_00650, H0P51_00685, H0P51_00910, H0P51_01065, H0P51_01725, H0P51_02040, H0P51_02450, H0P51_02750, H0P51_07175, H0P51_07430, H0P51_09580, H0P51_13765, H0P51_17900, H0P51_23285, H0P51_24310, H0P51_27165; long-chain-acyl-CoA dehydrogenase: H0P51_09585, H0P51_10990.
(2) trans-Hexadec-2-enoyl-CoA <=> (S)-3-Hydroxyhexadecanoyl-CoA. (S)-3-Hydroxyhexadecanoyl-CoA <=> trans-Hexadec-2-enoyl-CoA + H2O (R04738, EC 4.2.1.17). Catalysed by enoyl-CoA hydratase: H0P51_09075, H0P51_12350, H0P51_22410; 3-hydroxyacyl-CoA dehydrogenase / enoyl-CoA hydratase / 3-hydroxybutyryl-CoA epimerase: H0P51_23960.
(3) (S)-3-Hydroxyhexadecanoyl-CoA <=> 3-Oxopalmitoyl-CoA. (S)-3-Hydroxyhexadecanoyl-CoA + NAD+ <=> 3-Oxopalmitoyl-CoA + NADH + H+ (R04737, EC 1.1.1.35). Catalysed by 3-hydroxyacyl-CoA dehydrogenase / enoyl-CoA hydratase / 3-hydroxybutyryl-CoA epimerase: H0P51_23960.
(4) 3-Oxopalmitoyl-CoA <=> Tetradecanoyl-CoA + Acetyl-CoA. Tetradecanoyl-CoA + Acetyl-CoA <=> CoA + 3-Oxopalmitoyl-CoA (R03991, EC 2.3.1.16). Catalysed by acetyl-CoA acyltransferase: H0P51_25685, H0P51_25735, H0P51_28040, H0P51_00680, H0P51_00825, H0P51_06515, H0P51_10650, H0P51_13900, H0P51_20635, H0P51_21065, H0P51_21795, H0P51_21970, H0P51_24305, H0P51_27760.
(5) Tetradecanoyl-CoA => trans-Tetradec-2-enoyl-CoA. Tetradecanoyl-CoA + FAD <=> trans-Tetradec-2-enoyl-CoA + FADH2 (R03990, EC 1.3.3.6, 1.3.8.7, 1.3.8.8). Catalysed by acyl-CoA oxidase: H0P51_18255; acyl-CoA dehydrogenase: H0P51_00055, H0P51_00175, H0P51_00595, H0P51_00650, H0P51_00685, H0P51_00910, H0P51_01065, H0P51_01725, H0P51_02040, H0P51_02450, H0P51_02750, H0P51_07175, H0P51_07430, H0P51_09580, H0P51_13765, H0P51_17900, H0P51_23285, H0P51_24310, H0P51_27165; long-chain-acyl-CoA dehydrogenase: H0P51_09585, H0P51_10990.
(6) trans-Tetradec-2-enoyl-CoA <=> (S)-3-Hydroxytetradecanoyl-CoA. (S)-3-Hydroxytetradecanoyl-CoA <=> trans-Tetradec-2-enoyl-CoA + H2O (R04740, EC 4.2.1.17). Catalysed by enoyl-CoA hydratase: H0P51_09075, H0P51_12350, H0P51_22410; 3-hydroxyacyl-CoA dehydrogenase / enoyl-CoA hydratase / 3-hydroxybutyryl-CoA epimerase: H0P51_23960.
(7) (S)-3-Hydroxytetradecanoyl-CoA <=> 3-Oxotetradecanoyl-CoA. (S)-3-Hydroxytetradecanoyl-CoA + NAD+ <=> 3-Oxotetradecanoyl-CoA + NADH (R04739, EC 1.1.1.35). Catalysed by 3-hydroxyacyl-CoA dehydrogenase / enoyl-CoA hydratase / 3-hydroxybutyryl-CoA epimerase: H0P51_23960.
(8) 3-Oxotetradecanoyl-CoA <=> Lauroyl-CoA + Acetyl-CoA. Lauroyl-CoA + Acetyl-CoA <=> CoA + 3-Oxotetradecanoyl-CoA (R03858, EC 2.3.1.16). Catalysed by acetyl-CoA acyltransferase: H0P51_25685, H0P51_25735, H0P51_28040, H0P51_00680, H0P51_00825, H0P51_06515, H0P51_10650, H0P51_13900, H0P51_20635, H0P51_21065, H0P51_21795, H0P51_21970, H0P51_24305, H0P51_27760.
(9) Lauroyl-CoA => 2-trans-Dodecenoyl-CoA. Lauroyl-CoA + FAD <=> 2-trans-Dodecenoyl-CoA + FADH2 (R03857, EC 1.3.3.6, 1.3.8.7, 1.3.8.8). Catalysed by acyl-CoA oxidase: H0P51_18255; acyl-CoA dehydrogenase: H0P51_00055, H0P51_00175, H0P51_00595, H0P51_00650, H0P51_00685, H0P51_00910, H0P51_01065, H0P51_01725, H0P51_02040, H0P51_02450, H0P51_02750, H0P51_07175, H0P51_07430, H0P51_09580, H0P51_13765, H0P51_17900, H0P51_23285, H0P51_24310, H0P51_27165; long-chain-acyl-CoA dehydrogenase: H0P51_09585, H0P51_10990.
(10) 2-trans-Dodecenoyl-CoA <=> (S)-3-Hydroxydodecanoyl-CoA. (S)-3-Hydroxydodecanoyl-CoA <=> 2-trans-Dodecenoyl-CoA + H2O (R04170, EC 4.2.1.17). Catalysed by enoyl-CoA hydratase: H0P51_09075, H0P51_12350, H0P51_22410; 3-hydroxyacyl-CoA dehydrogenase / enoyl-CoA hydratase / 3-hydroxybutyryl-CoA epimerase: H0P51_23960.
(11) (S)-3-Hydroxydodecanoyl-CoA <=> 3-Oxododecanoyl-CoA. (S)-3-Hydroxydodecanoyl-CoA + NAD+ <=> 3-Oxododecanoyl-CoA + NADH + H+ (R04741, EC 1.1.1.35). Catalysed by 3-hydroxyacyl-CoA dehydrogenase / enoyl-CoA hydratase / 3-hydroxybutyryl-CoA epimerase: H0P51_23960.
(12) 3-Oxododecanoyl-CoA <=> Decanoyl-CoA + Acetyl-CoA. Decanoyl-CoA + Acetyl-CoA <=> CoA + 3-Oxododecanoyl-CoA (R04742, EC 2.3.1.16). Catalysed by acetyl-CoA acyltransferase: H0P51_25685, H0P51_25735, H0P51_28040, H0P51_00680, H0P51_00825, H0P51_06515, H0P51_10650, H0P51_13900, H0P51_20635, H0P51_21065, H0P51_21795, H0P51_21970, H0P51_24305, H0P51_27760.
(13) Decanoyl-CoA => trans-Dec-2-enoyl-CoA. Decanoyl-CoA + FAD <=> trans-Dec-2-enoyl-CoA + FADH2 (R04754, EC 1.3.3.6, 1.3.8.7, 1.3.8.8). Catalysed by acyl-CoA oxidase: H0P51_18255; acyl-CoA dehydrogenase: H0P51_00055, H0P51_00175, H0P51_00595, H0P51_00650, H0P51_00685, H0P51_00910, H0P51_01065, H0P51_01725, H0P51_02040, H0P51_02450, H0P51_02750, H0P51_07175, H0P51_07430, H0P51_09580, H0P51_13765, H0P51_17900, H0P51_23285, H0P51_24310, H0P51_27165; long-chain-acyl-CoA dehydrogenase: H0P51_09585, H0P51_10990.
(14) trans-Dec-2-enoyl-CoA <=> (S)-Hydroxydecanoyl-CoA. (S)-Hydroxydecanoyl-CoA <=> trans-Dec-2-enoyl-CoA + H2O (R04744, EC 4.2.1.17). Catalysed by enoyl-CoA hydratase: H0P51_09075, H0P51_12350, H0P51_22410; 3-hydroxyacyl-CoA dehydrogenase / enoyl-CoA hydratase / 3-hydroxybutyryl-CoA epimerase: H0P51_23960.
(15) (S)-Hydroxydecanoyl-CoA <=> 3-Oxodecanoyl-CoA. Reaction R04743. No gene is listed for this step.
(16) 3-Oxodecanoyl-CoA <=> Octanoyl-CoA + Acetyl-CoA. Octanoyl-CoA + Acetyl-CoA <=> CoA + 3-Oxodecanoyl-CoA (R03778, EC 2.3.1.16). Catalysed by acetyl-CoA acyltransferase: H0P51_25685, H0P51_25735, H0P51_28040, H0P51_00680, H0P51_00825, H0P51_06515, H0P51_10650, H0P51_13900, H0P51_20635, H0P51_21065, H0P51_21795, H0P51_21970, H0P51_24305, H0P51_27760.
(17) Octanoyl-CoA => trans-Oct-2-enoyl-CoA. Octanoyl-CoA + FAD <=> trans-Oct-2-enoyl-CoA + FADH2 (R03777, EC 1.3.3.6, 1.3.8.7, 1.3.8.8). Catalysed by acyl-CoA oxidase: H0P51_18255; acyl-CoA dehydrogenase: H0P51_00055, H0P51_00175, H0P51_00595, H0P51_00650, H0P51_00685, H0P51_00910, H0P51_01065, H0P51_01725, H0P51_02040, H0P51_02450, H0P51_02750, H0P51_07175, H0P51_07430, H0P51_09580, H0P51_13765, H0P51_17900, H0P51_23285, H0P51_24310, H0P51_27165; long-chain-acyl-CoA dehydrogenase: H0P51_09585, H0P51_10990.
(18) trans-Oct-2-enoyl-CoA <=> (S)-3-Hydroxyoctanoyl-CoA. (S)-3-Hydroxyoctanoyl-CoA <=> trans-Oct-2-enoyl-CoA + H2O (R04746, EC 4.2.1.17). Catalysed by enoyl-CoA hydratase: H0P51_09075, H0P51_12350, H0P51_22410; 3-hydroxyacyl-CoA dehydrogenase / enoyl-CoA hydratase / 3-hydroxybutyryl-CoA epimerase: H0P51_23960.
(19) (S)-3-Hydroxyoctanoyl-CoA <=> 3-Oxooctanoyl-CoA. (S)-3-Hydroxyoctanoyl-CoA + NAD+ <=> 3-Oxooctanoyl-CoA + NADH + H+ (R04745, EC 1.1.1.35). Catalysed by 3-hydroxyacyl-CoA dehydrogenase / enoyl-CoA hydratase / 3-hydroxybutyryl-CoA epimerase: H0P51_23960.
(20) 3-Oxooctanoyl-CoA <=> Hexanoyl-CoA + Acetyl-CoA. Hexanoyl-CoA + Acetyl-CoA <=> CoA + 3-Oxooctanoyl-CoA (R04747, EC 2.3.1.16). Catalysed by acetyl-CoA acyltransferase: H0P51_25685, H0P51_25735, H0P51_28040, H0P51_00680, H0P51_00825, H0P51_06515, H0P51_10650, H0P51_13900, H0P51_20635, H0P51_21065, H0P51_21795, H0P51_21970, H0P51_24305, H0P51_27760.
(21) Hexanoyl-CoA => trans-Hex-2-enoyl-CoA. Hexanoyl-CoA + FAD <=> trans-Hex-2-enoyl-CoA + FADH2 (R04751, EC 1.3.3.6, 1.3.8.1, 1.3.8.7, 1.3.8.8). Catalysed by acyl-CoA oxidase: H0P51_18255; butyryl-CoA dehydrogenase: H0P51_00610; acyl-CoA dehydrogenase: H0P51_00055, H0P51_00175, H0P51_00595, H0P51_00650, H0P51_00685, H0P51_00910, H0P51_01065, H0P51_01725, H0P51_02040, H0P51_02450, H0P51_02750, H0P51_07175, H0P51_07430, H0P51_09580, H0P51_13765, H0P51_17900, H0P51_23285, H0P51_24310, H0P51_27165; long-chain-acyl-CoA dehydrogenase: H0P51_09585, H0P51_10990.
(22) trans-Hex-2-enoyl-CoA <=> (S)-Hydroxyhexanoyl-CoA. (S)-Hydroxyhexanoyl-CoA <=> trans-Hex-2-enoyl-CoA + H2O (R04749, EC 4.2.1.17). Catalysed by enoyl-CoA hydratase: H0P51_09075, H0P51_12350, H0P51_22410; 3-hydroxyacyl-CoA dehydrogenase / enoyl-CoA hydratase / 3-hydroxybutyryl-CoA epimerase: H0P51_23960.
(23) (S)-Hydroxyhexanoyl-CoA <=> 3-Oxohexanoyl-CoA. (S)-Hydroxyhexanoyl-CoA + NAD+ <=> 3-Oxohexanoyl-CoA + NADH + H+ (R04748, EC 1.1.1.35). Catalysed by 3-hydroxyacyl-CoA dehydrogenase / enoyl-CoA hydratase / 3-hydroxybutyryl-CoA epimerase: H0P51_23960.
(24) 3-Oxohexanoyl-CoA <=> Butanoyl-CoA + Acetyl-CoA. Acetyl-CoA + Butanoyl-CoA <=> CoA + 3-Oxohexanoyl-CoA (R01177, EC 2.3.1.16, 2.3.1.9). Catalysed by acetyl-CoA C-acetyltransferase: H0P51_02865, H0P51_04705, H0P51_07215, H0P51_09560, H0P51_13600, H0P51_14855, H0P51_20030, H0P51_20180, H0P51_20315, H0P51_22390, H0P51_23365, H0P51_23665, H0P51_23965, H0P51_25525, H0P51_25685, H0P51_25735, H0P51_28040; acetyl-CoA acyltransferase: H0P51_25685, H0P51_25735, H0P51_28040, H0P51_00680, H0P51_00825, H0P51_06515, H0P51_10650, H0P51_13900, H0P51_20635, H0P51_21065, H0P51_21795, H0P51_21970, H0P51_24305, H0P51_27760.
(25) Butanoyl-CoA <=> Crotonoyl-CoA. Butanoyl-CoA + FAD <=> FADH2 + Crotonoyl-CoA (R01175, EC 1.3.3.6, 1.3.8.1, 1.3.8.7). Catalysed by acyl-CoA oxidase: H0P51_18255; butyryl-CoA dehydrogenase: H0P51_00610; acyl-CoA dehydrogenase: H0P51_00055, H0P51_00175, H0P51_00595, H0P51_00650, H0P51_00685, H0P51_00910, H0P51_01065, H0P51_01725, H0P51_02040, H0P51_02450, H0P51_02750, H0P51_07175, H0P51_07430, H0P51_09580, H0P51_13765, H0P51_17900, H0P51_23285, H0P51_24310, H0P51_27165.
(26) Crotonoyl-CoA <=> (S)-3-Hydroxybutanoyl-CoA. (S)-3-Hydroxybutanoyl-CoA <=> Crotonoyl-CoA + H2O (R03026, EC 4.2.1.17). Catalysed by enoyl-CoA hydratase: H0P51_09075, H0P51_12350, H0P51_22410; 3-hydroxyacyl-CoA dehydrogenase / enoyl-CoA hydratase / 3-hydroxybutyryl-CoA epimerase: H0P51_23960.
(27) (S)-3-Hydroxybutanoyl-CoA <=> Acetoacetyl-CoA. (S)-3-Hydroxybutanoyl-CoA + NAD+ <=> Acetoacetyl-CoA + NADH + H+ (R01975, EC 1.1.1.35). Catalysed by 3-hydroxyacyl-CoA dehydrogenase / enoyl-CoA hydratase / 3-hydroxybutyryl-CoA epimerase: H0P51_23960.
(28) Acetoacetyl-CoA <=> Acetyl-CoA. 2 Acetyl-CoA <=> CoA + Acetoacetyl-CoA (R00238, EC 2.3.1.16, 2.3.1.9). Catalysed by acetyl-CoA C-acetyltransferase: H0P51_02865, H0P51_04705, H0P51_07215, H0P51_09560, H0P51_13600, H0P51_14855, H0P51_20030, H0P51_20180, H0P51_20315, H0P51_22390, H0P51_23365, H0P51_23665, H0P51_23965, H0P51_25525, H0P51_25685, H0P51_25735, H0P51_28040; acetyl-CoA acyltransferase: H0P51_25685, H0P51_25735, H0P51_28040, H0P51_00680, H0P51_00825, H0P51_06515, H0P51_10650, H0P51_13900, H0P51_20635, H0P51_21065, H0P51_21795, H0P51_21970, H0P51_24305, H0P51_27760.

## Reaction sequence 3
(1) Acetyl-CoA => Malonyl-CoA. ATP + Acetyl-CoA + HCO3- <=> ADP + Orthophosphate + Malonyl-CoA (R00742, EC 6.4.1.2). Catalysed by acetyl-CoA carboxylase biotin carboxyl carrier protein: H0P51_06650; acetyl-CoA/propionyl-CoA/long-chain acyl-CoA carboxylase, biotin carboxylase, biotin carboxyl carrier protein: H0P51_06180; acetyl-CoA/propionyl-CoA carboxylase carboxyl transferase subunit: H0P51_17370.
(2) Malonyl-CoA => Malonyl-[acyl-carrier protein]. Malonyl-CoA + Acyl-carrier protein <=> CoA + Malonyl-[acyl-carrier protein] (R01626, EC 2.3.1.39, 2.3.1.-). Catalysed by [acyl-carrier-protein] S-malonyltransferase: H0P51_04915, H0P51_17350; fatty acid synthase, bacteria type: H0P51_19580.
(3) From the substrate of step 1: Acetyl-CoA => Acetyl-[acyl-carrier protein]. Acetyl-CoA + Acyl-carrier protein <=> CoA + Acetyl-[acyl-carrier protein] (R01624, EC 2.3.1.-). Catalysed by fatty acid synthase, bacteria type: H0P51_19580.
(4) Acetyl-[acyl-carrier protein] + Malonyl-[acyl-carrier protein] => Acetoacetyl-[acp]. Reaction R04355 (H0P51_19580), as in step 1 of reaction sequence 1.
Alternative to steps 3-4: Acetyl-CoA + Malonyl-[acyl-carrier protein] => Acetoacetyl-[acp]. Acetyl-CoA + Malonyl-[acyl-carrier protein] <=> Acetoacetyl-[acp] + CoA + CO2 (R10707, EC 2.3.1.180). Catalysed by 3-oxoacyl-[acyl-carrier-protein] synthase III: H0P51_17730, H0P51_17735, H0P51_27325.

## Further reactions
(6Z,9Z,12Z,15Z,18Z,21Z)-Tetracosahexaenoyl-CoA => (2E,6Z,9Z,12Z,15Z,18Z,21Z)-Tetracosaheptaenoyl-CoA. (6Z,9Z,12Z,15Z,18Z,21Z)-Tetracosahexaenoyl-CoA + Oxygen <=> (2E,6Z,9Z,12Z,15Z,18Z,21Z)-Tetracosaheptaenoyl-CoA + Hydrogen peroxide (R07934, EC 1.3.3.6). Catalysed by acyl-CoA oxidase: H0P51_18255.
(6Z,9Z,12Z,15Z,18Z)-Tetracosapentaenoyl-CoA => (2E,6Z,9Z,12Z,15Z,18Z)-Tetracosahexaenoyl-CoA. (6Z,9Z,12Z,15Z,18Z)-Tetracosapentaenoyl-CoA + Oxygen <=> (2E,6Z,9Z,12Z,15Z,18Z)-Tetracosahexaenoyl-CoA + Hydrogen peroxide (R07950, EC 1.3.3.6). Catalysed by acyl-CoA oxidase: H0P51_18255.
Hexadecanoic acid => Palmitoyl-CoA. ATP + Hexadecanoic acid + CoA <=> AMP + Palmitoyl-CoA + Diphosphate (R01280, EC 6.2.1.3). Catalysed by long-chain-fatty-acid---CoA ligase: H0P51_00445, H0P51_02670, H0P51_06590, H0P51_08255, H0P51_08570, H0P51_13625, H0P51_13945, H0P51_16950, H0P51_24620.
Hexadecanoyl-[acp] => 3-Oxostearoyl-[acp]. Hexadecanoyl-[acp] + Malonyl-[acyl-carrier protein] <=> 3-Oxostearoyl-[acp] + Acyl-carrier protein + CO2 (R07762, EC 2.3.1.-). Catalysed by fatty acid synthase, bacteria type: H0P51_19580.
3-Oxostearoyl-[acp] => (3R)-3-Hydroxyoctadecanoyl-[acyl-carrier protein]. 3-Oxostearoyl-[acp] + NADPH + H+ <=> (3R)-3-Hydroxyoctadecanoyl-[acyl-carrier protein] + NADP+ (R07763, EC 1.1.1.100, 2.3.1.-). Catalysed by 3-oxoacyl-[acyl-carrier protein] reductase: H0P51_01300, H0P51_01585, H0P51_02860, H0P51_06555, H0P51_08165, H0P51_08590, H0P51_08615, H0P51_13775, H0P51_16360, H0P51_17880, fabG, H0P51_24380; fatty acid synthase, bacteria type: H0P51_19580.
(3R)-3-Hydroxyoctadecanoyl-[acyl-carrier protein] => (2E)-Octadecenoyl-[acp]. (3R)-3-Hydroxyoctadecanoyl-[acyl-carrier protein] <=> (2E)-Octadecenoyl-[acp] + H2O (R07764, EC 2.3.1.-). Catalysed by fatty acid synthase, bacteria type: H0P51_19580.
(2E)-Octadecenoyl-[acp] => Octadecanoyl-[acyl-carrier protein]. (2E)-Octadecenoyl-[acp] + NADH + H+ <=> Octadecanoyl-[acyl-carrier protein] + NAD+ (R07765, EC 1.3.1.9, 2.3.1.-). Catalysed by enoyl-[acyl-carrier protein] reductase II: H0P51_15425; fatty acid synthase, bacteria type: H0P51_19580.
Links Octadecanoyl-[acyl-carrier protein] and Oleoyl-[acyl-carrier protein]. Octadecanoyl-[acyl-carrier protein] + 2 Reduced ferredoxin + Oxygen + 2 H+ <=> Oleoyl-[acyl-carrier protein] + 2 Oxidized ferredoxin + 2 H2O (R03370, EC 1.14.19.2). Catalysed by acyl-[acyl-carrier protein] desaturase: H0P51_18720, H0P51_24810; acyl-[acyl-carrier protein] desaturase: H0P51_22295.
Hexadecanoyl-[acp] => Palmitoyl-CoA. Hexadecanoyl-[acp] + CoA <=> Palmitoyl-CoA + Acyl-carrier protein (R10700, EC 2.3.1.-). Catalysed by fatty acid synthase, bacteria type: H0P51_19580.
Links Stearoyl-CoA and Oleoyl-CoA. Stearoyl-CoA + NADPH + H+ + Oxygen <=> Oleoyl-CoA + NADP+ + 2 H2O (R12048, EC 1.14.19.-). Catalysed by NADPH-dependent stearoyl-CoA 9-desaturase: H0P51_01755, H0P51_06505, H0P51_18145, H0P51_20220, H0P51_23645; stearoyl-CoA 9-desaturase NADPH oxidoreductase: H0P51_01750, H0P51_06500, H0P51_20225, H0P51_23650.

The pathway described above: Fatty acid metabolism - Mycobacterium vicinigordonae
KEGG pathway mgor01212
Class: Pathway map

## Modules complete in this genome
beta-Oxidation, acyl-CoA synthesis (M00086)
Fatty acid biosynthesis, initiation (M00082)
Fatty acid biosynthesis, elongation (M00083)
beta-Oxidation (M00087)
